Glycine, serine, alanine, and threonine metabolism in Alistipes sp cv1 ERR1022444
Subsystem of AGORA2 Alistipes sp cv1 ERR1022444, a genome-scale metabolic model of Alistipes sp cv1 ERR1022444, version 2.01. It holds 20 reactions and 28 genes.

reaction | equation | compartment | EC | gene rule | PMID
ASPKi: aspartate kinase, irreversible | L-aspartate + ATP => 4-Phospho-L-aspartate + ADP | cytosol | - | Alistipes_sp_cv1_ERR1022444.RAST.CDS.3019 or Alistipes_sp_cv1_ERR1022444.RAST.CDS.4803 or Alistipes_sp_cv1_ERR1022444.RAST.CDS.1966 or Alistipes_sp_cv1_ERR1022444.RAST.CDS.3421 | -
ASAD: aspartate-semialdehyde dehydrogenase | L-Aspartate 4-semialdehyde + NADP+ + phosphate <=> 4-Phospho-L-aspartate + H+ + NADPH | cytosol | 1.2.1.11 | Alistipes_sp_cv1_ERR1022444.RAST.CDS.6146 or Alistipes_sp_cv1_ERR1022444.RAST.CDS.4149 | -
CHOLD: choline dehydrogenase | Choline + NAD+ => betaine aldehyde + H+ + NADH | cytosol | 1.1.1.-, 1.1.1.1 | Alistipes_sp_cv1_ERR1022444.RAST.CDS.2628 | -
GLYD: glycerate dehydrogenase | H+ + 3-hydroxypyruvate + NADH <=> D-glycerate + NAD+ | cytosol | 1.1.1.29 | Alistipes_sp_cv1_ERR1022444.RAST.CDS.6254 | -
GLYDy: Glycerate dehydrogenase (NADP) | H+ + 3-hydroxypyruvate + NADPH <=> D-glycerate + NADP+ | cytosol | 1.1.1.79, 1.1.1.81 | Alistipes_sp_cv1_ERR1022444.RAST.CDS.6254 | -
HSDx: homoserine dehydrogenase (NADH) | L-homoserine + NAD+ <=> L-Aspartate 4-semialdehyde + H+ + NADH | cytosol | 1.1.1.3 | Alistipes_sp_cv1_ERR1022444.RAST.CDS.3019 or Alistipes_sp_cv1_ERR1022444.RAST.CDS.1968 | -
HSDy: homoserine dehydrogenase (NADPH) | L-homoserine + NADP+ <=> L-Aspartate 4-semialdehyde + H+ + NADPH | cytosol | 1.1.1.3 | Alistipes_sp_cv1_ERR1022444.RAST.CDS.3019 or Alistipes_sp_cv1_ERR1022444.RAST.CDS.1968 | -
HSK: homoserine kinase | ATP + L-homoserine => ADP + H+ + O-phosphonato-L-homoserine(2-) | cytosol | 2.7.1.39 | Alistipes_sp_cv1_ERR1022444.RAST.CDS.1967 | -
THRS: Threonine Synthase | H2O + O-phosphonato-L-homoserine(2-) => phosphate + L-threonine | cytosol | 4.2.3.1 | Alistipes_sp_cv1_ERR1022444.RAST.CDS.3024 or Alistipes_sp_cv1_ERR1022444.RAST.CDS.6074 | -
THRAi: Threonine aldolase | L-threonine => Acetaldehyde + Glycine | cytosol | - | Alistipes_sp_cv1_ERR1022444.RAST.CDS.3316 | -
GCCa: glycine-cleavage complex | Glycine + H+ + Lipoylprotein => S-Aminomethyldihydrolipoylprotein + CO2 | cytosol | 1.4.4.2 | Alistipes_sp_cv1_ERR1022444.RAST.CDS.3742 | -
GCCb: glycine cleavage complex | S-Aminomethyldihydrolipoylprotein + 5,6,7,8-Tetrahydrofolate => Dihydrolipolprotein + 5,10-Methylenetetrahydrofolate + Ammonium | cytosol | 2.1.2.10 | Alistipes_sp_cv1_ERR1022444.RAST.CDS.3960 and Alistipes_sp_cv1_ERR1022444.RAST.CDS.2222 | -
GCCc: glycine-cleavage complex | Dihydrolipolprotein + NAD+ => H+ + Lipoylprotein + NADH | cytosol | 1.8.1.4 | Alistipes_sp_cv1_ERR1022444.RAST.CDS.4690 | -
GHMT2r: Glycine Hydroxymethyltransferase, Reversible | L-serine + 5,6,7,8-Tetrahydrofolate <=> Glycine + H2O + 5,10-Methylenetetrahydrofolate | cytosol | 2.1.2.1 | Alistipes_sp_cv1_ERR1022444.RAST.CDS.6109 or Alistipes_sp_cv1_ERR1022444.RAST.CDS.4704 | -
GLYAT: glycine C-acetyltransferase | Acetyl-CoA + Glycine <=> L-2-amino-3-oxobutanoic acid + CoA | cytosol | 2.3.1.29 | Alistipes_sp_cv1_ERR1022444.RAST.CDS.445 | -
THRD_L: L-Threonine Deaminase | L-threonine => 2-Oxobutanoate + Ammonium | cytosol | 4.3.1.19 | Alistipes_sp_cv1_ERR1022444.RAST.CDS.1684 | -
PGCDr: 3-Phospho-D-glycerateNAD+ 2-oxidoreductase | 3-Phospho-D-glycerate + NAD+ <=> 3-phosphonatooxypyruvate(3-) + H+ + NADH | cytosol | 1.1.1.95 | Alistipes_sp_cv1_ERR1022444.RAST.CDS.935 or Alistipes_sp_cv1_ERR1022444.RAST.CDS.2192 or Alistipes_sp_cv1_ERR1022444.RAST.CDS.1260 or Alistipes_sp_cv1_ERR1022444.RAST.CDS.1214 | -
PSERT: Phosphoserine Transaminase | 3-phosphonatooxypyruvate(3-) + L-glutamate => 2-Oxoglutarate + O-Phospho-L-serine | cytosol | 2.6.1.52 | Alistipes_sp_cv1_ERR1022444.RAST.CDS.1215 or Alistipes_sp_cv1_ERR1022444.RAST.CDS.1259 | -
PSP_L: Phosphoserine Phosphatase (L-Serine) | H2O + O-Phospho-L-serine => phosphate + L-serine | cytosol | 3.1.3.3 | Alistipes_sp_cv1_ERR1022444.RAST.CDS.5227 | -
THRA2i: L-allo-Threonine Aldolase | L-Allo-threonine => Acetaldehyde + Glycine | cytosol | - | Alistipes_sp_cv1_ERR1022444.RAST.CDS.3316 | -

Genes: Alistipes_sp_cv1_ERR1022444.RAST.CDS.6146, Alistipes_sp_cv1_ERR1022444.RAST.CDS.4149, Alistipes_sp_cv1_ERR1022444.RAST.CDS.3019, Alistipes_sp_cv1_ERR1022444.RAST.CDS.4803, Alistipes_sp_cv1_ERR1022444.RAST.CDS.1966, Alistipes_sp_cv1_ERR1022444.RAST.CDS.3421, Alistipes_sp_cv1_ERR1022444.RAST.CDS.2628, Alistipes_sp_cv1_ERR1022444.RAST.CDS.3742, Alistipes_sp_cv1_ERR1022444.RAST.CDS.3960, Alistipes_sp_cv1_ERR1022444.RAST.CDS.2222, Alistipes_sp_cv1_ERR1022444.RAST.CDS.4690, Alistipes_sp_cv1_ERR1022444.RAST.CDS.6109, Alistipes_sp_cv1_ERR1022444.RAST.CDS.4704, Alistipes_sp_cv1_ERR1022444.RAST.CDS.445, Alistipes_sp_cv1_ERR1022444.RAST.CDS.6254, Alistipes_sp_cv1_ERR1022444.RAST.CDS.1968, Alistipes_sp_cv1_ERR1022444.RAST.CDS.1967, Alistipes_sp_cv1_ERR1022444.RAST.CDS.935, Alistipes_sp_cv1_ERR1022444.RAST.CDS.2192, Alistipes_sp_cv1_ERR1022444.RAST.CDS.1260, Alistipes_sp_cv1_ERR1022444.RAST.CDS.1214, Alistipes_sp_cv1_ERR1022444.RAST.CDS.1215, Alistipes_sp_cv1_ERR1022444.RAST.CDS.1259, Alistipes_sp_cv1_ERR1022444.RAST.CDS.5227, Alistipes_sp_cv1_ERR1022444.RAST.CDS.3316, Alistipes_sp_cv1_ERR1022444.RAST.CDS.1684, Alistipes_sp_cv1_ERR1022444.RAST.CDS.3024, Alistipes_sp_cv1_ERR1022444.RAST.CDS.6074